One subsystem of AGORA 1.03 Bacillus clausii KSM-K16, a genome-scale metabolic model of Bacillus clausii KSM-K16: 10 reactions and 6 genes.

- chorismate → 3-[(1-Carboxyvinyl)oxy]benzoate + H2O in the cytosol. Chorismate dehydratase, encoded by 66692.3.peg.1932.
- 3-[(1-Carboxyvinyl)oxy]benzoate + S-Adenosyl-L-methionine + H2O → 6-Amino-6-deoxyfutalosine + Bicarbonate + L-methionine in the cytosol. Aminodeoxyfutalosine synthase, encoded by 66692.3.peg.2821.
- Futalosinate + H2O → Dehypoxanthine futalosinate + Hypoxanthine in the cytosol. Futalosine hydrolase, encoded by 66692.3.peg.448.
- O-Succinylbenzoyl-CoA → CoA + 1,4-Dihydroxy-2-naphthoate in the cytosol. naphthoate synthase (EC 4.1.3.36), encoded by g.2880.peg.3849.
- 1,4-Dihydroxy-2-naphthoate + H+ + all-trans-Octaprenyl diphosphate → 2-Demethylmenaquinol 8 + CO2 + Diphosphate in the cytosol. 1,4-dihydroxy-2-naphthoate octaprenyltransferase (EC 2.5.1.74), encoded by unknown gene.
- 2-Demethylmenaquinol 8 + S-Adenosyl-L-methionine → S-Adenosyl-L-homocysteine + H+ + Menaquinol 8 in the cytosol. S-adenosylmethione:2-demthylmenaquinole methyltransferase (menaquinone 8) (EC 2.1.1.163), encoded by 66692.3.peg.1930.
- S-Adenosyl-L-homocysteine + H+ + Menaquinone 7 → 2-Demethylmenaquinone 7 + S-Adenosyl-L-methionine in the cytosol. S-adenosylmethione:2-demthylmenaquinone methyltransferase (menaquinone 7), reversed, encoded by unknown gene.
- 2-Demethylmenaquinone 7 + CO2 + NADH + Diphosphate → 1,4-Dihydroxy-2-naphthoate + all-trans-Heptaprenyl diphosphate + NAD+ in the cytosol. 1,4-dihydroxy-2-naphthoate polyprenyltransferase, encoded by unknown gene.
- 2-Octaprenyl-6-methoxy-1,4-benzoquinol + S-Adenosyl-L-methionine → 2-Octaprenyl-3-methyl-6-methoxy- 1,4-benzoquinol + S-Adenosyl-L-homocysteine + H+ in the cytosol. 2-Octaprenyl-6-methoxy-benzoquinol methylase (EC 2.1.1.201), encoded by 66692.3.peg.1930.
- 3-Octaprenyl-4-hydroxybenzoate + H+ → 2-Octaprenylphenol + CO2 in the cytosol. Octaprenyl-hydroxybenzoate decarboxylase (EC 4.1.1.98), encoded by g.2880.peg.4277.

Subsystem: Ubiquinone and other terpenoid-quinone biosynthesis